Clostridium_difficile_BI1_SEED_model (emmamglass/reconstructor): Nicotinate and nicotinamide metabolism
Organism: Clostridioides difficile BI1
15 reactions and 14 genes.
The model file names no subsystems; reactions are grouped by the subsystem or pathway that their identifiers have in BiGG, VMH, KEGG or MetaCyc, so a group may be only a fragment of its pathway.

1. ATP:NAD+ 2'-phosphotransferase, EC 2.7.1.23
   ATP + NAD <-> NADP + ADP + H+  (cytosol_0)
   Genes: fig|699034.5.peg.977

2. 2,6-dihydroxypseudooxynicotinehydrolase, EC 3.7.1.-, 3.7.1.19
   H2O + 2,6-Dihydroxypseudooxynicotine <-> H+ + 2,6-Dihydroxypyridine + 4-Methylaminobutyrate  (cytosol_0)
   Genes: fig|699034.5.peg.3420

3. L aspartate oxygen oxidoreductase, EC 1.4.3.16
   O2 + L-Aspartate -> H2O2 + H+ + Iminoaspartate  (cytosol_0)
   Genes: fig|699034.5.peg.2362

4. glycerone phosphate iminosuccinate alkyltransferase cyclizing, EC 2.5.1.72
   Glycerone-phosphate + Iminoaspartate -> 2 H2O + Phosphate + Quinolinate  (cytosol_0)
   Genes: fig|699034.5.peg.2363

5. Nicotinate nucleotide pyrophosphate phosphoribosyltransferase carboxylating, EC 2.4.2.19
   H+ + PRPP + Quinolinate -> CO2 + PPi + Nicotinate ribonucleotide  (cytosol_0)
   Genes: fig|699034.5.peg.2361 or fig|699034.5.peg.2321

6. Nicotinate D-ribonucleotide phosphohydrolase, EC 3.1.3.5
   H2O + Nicotinate ribonucleotide -> Phosphate + Nicotinate D-ribonucleoside  (cytosol_0)
   Genes: fig|699034.5.peg.2539

7. Nicotinate D-ribonucleoside:orthophosphate ribosyltransferase, EC 2.4.2.1
   Phosphate + Nicotinate D-ribonucleoside <-> H+ + Niacin + Ribose 1-phosphate  (cytosol_0)
   Genes: fig|699034.5.peg.1141

8. Nicotinate D ribonucleotide diphosphate phosphoribosyltransferase, EC 2.4.2.11
   PPi + Nicotinate ribonucleotide <-> PRPP + Niacin  (cytosol_0)
   Genes: fig|699034.5.peg.3562

9. N-Ribosylnicotinamide:orthophosphate ribosyltransferase, EC 2.4.2.1
   Phosphate + N-Ribosylnicotinamide <-> H+ + Nicotinamide + Ribose 1-phosphate  (cytosol_0)
   Genes: fig|699034.5.peg.1141 or fig|699034.5.peg.1141

10. Nicotinamide amidohydrolase, EC 3.5.1.19, 3.5.1.4
   H2O + Nicotinamide -> NH3 + Niacin  (cytosol_0)
   Genes: fig|699034.5.peg.1338

11. ATP:nicotinamide-nucleotide adenylyltransferase, EC 2.7.7.1, 2.7.7.18
   ATP + Nicotinate ribonucleotide <-> PPi + Deamido-NAD  (cytosol_0)
   Genes: fig|699034.5.peg.2528 or fig|699034.5.peg.2787 or fig|699034.5.peg.2528

12. deamido NAD plus ammonia ligase AMP forming, EC 6.3.1.5, 6.3.5.1
   ATP + NH3 + Deamido-NAD -> NAD + PPi + AMP + 2 H+  (cytosol_0)
   Genes: fig|699034.5.peg.789

13. Nicotinamide ribonucleotide phosphohydrolase, EC 3.1.3.5
   H2O + Nicotinamide ribonucleotide -> Phosphate + N-Ribosylnicotinamide  (cytosol_0)
   Genes: fig|699034.5.peg.2539

14. ATP:N-ribosylnicotinamide 5'-phosphotransferase, EC 2.7.1.22
   ATP + N-Ribosylnicotinamide <-> ADP + H+ + Nicotinamide ribonucleotide  (cytosol_0)
   Genes: fig|699034.5.peg.1246

15. ATP:nicotinamide-nucleotide adenylyltransferase, EC 2.7.7.1, 2.7.7.18
   ATP + Nicotinamide ribonucleotide <-> NAD + PPi  (cytosol_0)
   Genes: fig|699034.5.peg.2787 or fig|699034.5.peg.2528